Porphyrin metabolism - Clostridioides difficile R20291
KEGG pathway cdl00860
Organism: Clostridioides difficile R20291 (Prokaryotes > Bacteria > Clostridia > Clostridioides)
The steps and any description are KEGG's general ones. This genome's genes are matched to them by orthology.
Class: Metabolism > Metabolism of cofactors and vitamins

[Cobalamin biosynthesis, anaerobic, uroporphyrinogen III => sirohydrochlorin => cobyrinate a,c-diamide (module M00924, partly present)]
1) Uroporphyrinogen III => Precorrin 2. 2 S-Adenosyl-L-methionine + Uroporphyrinogen III <=> 2 S-Adenosyl-L-homocysteine + Precorrin 2 (R03194, EC 2.1.1.107). Catalysed by uroporphyrinogen III methyltransferase / synthase: hemD (CDR20291_3242).
2) Precorrin 2 => Sirohydrochlorin. Precorrin 2 + NAD+ <=> Sirohydrochlorin + NADH + H+ (R03947, EC 1.3.1.76). Catalysed by precorrin-2 dehydrogenase: CDR20291_3240.
3) Sirohydrochlorin => Cobalt-sirohydrochlorin. Sirohydrochlorin + Cobalt ion <=> Cobalt-sirohydrochlorin + 2 H+ (R05807, EC 4.99.1.3). Catalysed by sirohydrochlorin cobaltochelatase: cbiK (CDR20291_3244).
4) Cobalt-sirohydrochlorin => Cobalt-factor III. Reaction R05808. No gene is listed for this step.
5) Cobalt-factor III => Cobalt-precorrin 4. S-Adenosyl-L-methionine + Cobalt-factor III + Reduced acceptor <=> S-Adenosyl-L-homocysteine + Cobalt-precorrin 4 + Acceptor (R11580, EC 2.1.1.272). Catalysed by precorrin-3B C17-methyltransferase / cobalt-factor III methyltransferase: cbiH (CDR20291_3246).
6) Cobalt-precorrin 4 => Cobalt-precorrin 5A. Cobalt-precorrin 4 + S-Adenosyl-L-methionine <=> Cobalt-precorrin 5A + S-Adenosyl-L-homocysteine (R05810, EC 2.1.1.271). Catalysed by precorrin-4/cobalt-precorrin-4 C11-methyltransferase: cbiF (CDR20291_3248).
7) Cobalt-precorrin 5A => Cobalt-precorrin 5B. Cobalt-precorrin 5A + H2O <=> Cobalt-precorrin 5B + Acetaldehyde (R07772, EC 3.7.1.12). Catalysed by cobalt-precorrin 5A hydrolase: cbiG (CDR20291_3247).
8) Cobalt-precorrin 5B => Cobalt-precorrin 6. Cobalt-precorrin 5B + S-Adenosyl-L-methionine <=> Cobalt-precorrin 6 + S-Adenosyl-L-homocysteine (R07773, EC 2.1.1.195). Catalysed by cobalt-precorrin-5B (C1)-methyltransferase: cbiD (CDR20291_3251).
9) Cobalt-precorrin 6 => Cobalt-dihydro-precorrin 6. Cobalt-precorrin 6 + NADH + H+ <=> Cobalt-dihydro-precorrin 6 + NAD+ (R05812, EC 1.3.1.106). Catalysed by precorrin-6A/cobalt-precorrin-6A reductase: cbiJ (CDR20291_3245).
10) Cobalt-dihydro-precorrin 6 => Cobalt-precorrin 7. Cobalt-dihydro-precorrin 6 + S-Adenosyl-L-methionine <=> Cobalt-precorrin 7 + S-Adenosyl-L-homocysteine + CO2 (R07774, EC 2.1.1.196). Catalysed by cobalt-precorrin-6B (C15)-methyltransferase: cbiT (CDR20291_3249).
11) Cobalt-precorrin 7 => Cobalt-precorrin 8. Cobalt-precorrin 7 + S-Adenosyl-L-methionine <=> Cobalt-precorrin 8 + S-Adenosyl-L-homocysteine (R07775, EC 2.1.1.289). Catalysed by cobalt-precorrin-7 (C5)-methyltransferase: cbiE (CDR20291_3250).
12) Cobalt-precorrin 8 <=> Cobyrinate (R05814, EC 5.4.99.60). Catalysed by precorrin-8X/cobalt-precorrin-8 methylmutase: cbiC (CDR20291_3252).
13) Cobyrinate => Cob(II)yrinate a,c diamide. Cobyrinate + 2 L-Glutamine + 2 ATP + 2 H2O <=> Cob(II)yrinate a,c diamide + 2 L-Glutamate + 2 ADP + 2 Orthophosphate (R05815, EC 6.3.5.11). Catalysed by cobyrinic acid a,c-diamide synthase: cbiA (CDR20291_3256).

[Cobalamin biosynthesis, cobyrinate a,c-diamide => cobalamin (module M00122, partly present)]
1) Cob(II)yrinate a,c diamide => Adenosyl cobyrinate a,c diamide. Reaction R12184. No gene is listed for this step.
2) Adenosyl cobyrinate a,c diamide => Adenosyl cobyrinate hexaamide. Adenosyl cobyrinate a,c diamide + 4 L-Glutamine + 4 ATP + 4 H2O <=> Adenosyl cobyrinate hexaamide + 4 L-Glutamate + 4 Orthophosphate + 4 ADP (R05225, EC 6.3.5.10). Catalysed by adenosylcobyric acid synthase: cbiP (CDR20291_3257).
3) Adenosyl cobyrinate hexaamide => Adenosyl cobinamide. ATP + Adenosyl cobyrinate hexaamide + (R)-1-Aminopropan-2-ol <=> ADP + Orthophosphate + Adenosyl cobinamide (R07302, EC 6.3.1.10). Catalysed by adenosylcobinamide-phosphate synthase: cbiB (CDR20291_3255).
4) Adenosyl cobinamide => Adenosyl cobinamide phosphate. Adenosyl cobinamide + ATP <=> Adenosyl cobinamide phosphate + ADP (R05221, EC 2.7.1.156). Catalysed by adenosylcobinamide kinase / adenosylcobinamide-phosphate guanylyltransferase: cobU (CDR20291_3260). Alternatively: Adenosyl cobinamide + GTP <=> Adenosyl cobinamide phosphate + GDP (R06558, EC 2.7.1.156). Catalysed by adenosylcobinamide kinase / adenosylcobinamide-phosphate guanylyltransferase: cobU.
Alternative to steps 3-4: Adenosyl cobyrinate hexaamide => Adenosyl cobinamide phosphate. Adenosyl cobyrinate hexaamide + D-1-Aminopropan-2-ol O-phosphate + ATP <=> Adenosyl cobinamide phosphate + ADP + Orthophosphate (R06529, EC 6.3.1.10). Catalysed by adenosylcobinamide-phosphate synthase: cbiB.
5) Adenosyl cobinamide phosphate => Adenosine-GDP-cobinamide. Adenosyl cobinamide phosphate + GTP <=> Adenosine-GDP-cobinamide + Diphosphate (R05222, EC 2.7.7.62). Catalysed by adenosylcobinamide kinase / adenosylcobinamide-phosphate guanylyltransferase: cobU.
6) New starting compound: Dimethylbenzimidazole => N1-(5-Phospho-alpha-D-ribosyl)-5,6-dimethylbenzimidazole. Nicotinate D-ribonucleotide + Dimethylbenzimidazole <=> Nicotinate + N1-(5-Phospho-alpha-D-ribosyl)-5,6-dimethylbenzimidazole + H+ (R04148, EC 2.4.2.21). Catalysed by nicotinate-nucleotide--dimethylbenzimidazole phosphoribosyltransferase: cobT (CDR20291_3261).
7) N1-(5-Phospho-alpha-D-ribosyl)-5,6-dimethylbenzimidazole => alpha-Ribazole. N1-(5-Phospho-alpha-D-ribosyl)-5,6-dimethylbenzimidazole + H2O <=> alpha-Ribazole + Orthophosphate (R04594, EC 3.1.3.73). Catalysed by alpha-ribazole phosphatase: CDR20291_3258.
8) Adenosine-GDP-cobinamide + alpha-Ribazole => Cobamide coenzyme. Cobamide coenzyme + GMP <=> Adenosine-GDP-cobinamide + alpha-Ribazole (R05223, EC 2.7.8.26). Catalysed by adenosylcobinamide-GDP ribazoletransferase: cobS (CDR20291_3259).

[Cobalamin biosynthesis, aerobic, uroporphyrinogen III => precorrin 2 => cobyrinate a,c-diamide (module M00925, partly present)]
1) Uroporphyrinogen III => Precorrin 2. Reaction R03194 (hemD), as in step 1 of module M00924.
2) Precorrin 2 => Precorrin 3A. Reaction R03948. No gene is listed for this step.
3) Precorrin 3A => Precorrin 3B. Reaction R05217. No gene is listed for this step.
4) Precorrin 3B => Precorrin 4. S-Adenosyl-L-methionine + Precorrin 3B <=> S-Adenosyl-L-homocysteine + Precorrin 4 (R05180, EC 2.1.1.131). Catalysed by precorrin-3B C17-methyltransferase / cobalt-factor III methyltransferase: cbiH.
5) Precorrin 4 => Precorrin 5. S-Adenosyl-L-methionine + Precorrin 4 <=> S-Adenosyl-L-homocysteine + Precorrin 5 (R05181, EC 2.1.1.133). Catalysed by precorrin-4/cobalt-precorrin-4 C11-methyltransferase: cbiF.
6) Precorrin 5 => Precorrin 6X. Reaction R05219. No gene is listed for this step.
7) Precorrin 6X => Precorrin 6Y. Precorrin 6Y + NADP+ <=> Precorrin 6X + NADPH + H+ (R05150, EC 1.3.1.54). Catalysed by precorrin-6A/cobalt-precorrin-6A reductase: cbiJ.
8) Precorrin 6Y => Precorrin 8X. Reaction R05149. No gene is listed for this step.
9) Precorrin 8X <=> Hydrogenobyrinate (R05177, EC 5.4.99.61). Catalysed by precorrin-8X/cobalt-precorrin-8 methylmutase: cbiC.
10) Hydrogenobyrinate => Hydrogenobyrinate a,c diamide. Hydrogenobyrinate + 2 L-Glutamine + 2 ATP + 2 H2O <=> Hydrogenobyrinate a,c diamide + 2 Orthophosphate + 2 L-Glutamate + 2 ADP (R05224, EC 6.3.5.9). Catalysed by cobyrinic acid a,c-diamide synthase: cbiA.
11) Hydrogenobyrinate a,c diamide => Cob(II)yrinate a,c diamide. Reaction R05227. No gene is listed for this step.

[Heme biosynthesis, plants and bacteria, glutamate => heme (module M00121, partly present)]
1) L-Glutamate => L-Glutamyl-tRNA(Glu). Reaction R05578. No gene is listed for this step.
2) L-Glutamyl-tRNA(Glu) => (S)-4-Amino-5-oxopentanoate. Reaction R04109. No gene is listed for this step.
3) (S)-4-Amino-5-oxopentanoate => 5-Aminolevulinate. Reaction R02272. No gene is listed for this step.
4) 5-Aminolevulinate => Porphobilinogen. 2 5-Aminolevulinate <=> Porphobilinogen + 2 H2O (R00036, EC 4.2.1.24). Catalysed by porphobilinogen synthase: hemB (CDR20291_3241).
5) Porphobilinogen => Hydroxymethylbilane. 4 Porphobilinogen + H2O <=> Hydroxymethylbilane + 4 Ammonia (R00084, EC 2.5.1.61). Catalysed by hydroxymethylbilane synthase: hemC (CDR20291_3243).
6) Hydroxymethylbilane => Uroporphyrinogen III. Hydroxymethylbilane <=> Uroporphyrinogen III + H2O (R03165, EC 4.2.1.75). Catalysed by uroporphyrinogen III methyltransferase / synthase: hemD.
7) Uroporphyrinogen III => Coproporphyrinogen III. Uroporphyrinogen III <=> Coproporphyrinogen III + 4 CO2 (R03197, EC 4.1.1.37). Catalysed by uroporphyrinogen decarboxylase: CDR20291_1630.
8) Coproporphyrinogen III => Protoporphyrinogen IX. Reaction R03220 or R06895. No gene is listed for this step.
9) Protoporphyrinogen IX => Protoporphyrin. Protoporphyrinogen IX + 3 Quinone <=> Protoporphyrin + 3 Hydroquinone (R09489, EC 1.3.5.3). Catalysed by menaquinone-dependent protoporphyrinogen oxidase: CDR20291_1577.
10) Protoporphyrin => Heme. Reaction R00310. No gene is listed for this step.

[Further reactions]
Uroporphyrinogen I => Coproporphyrinogen I. Uroporphyrinogen I <=> Coproporphyrinogen I + 4 CO2 (R04972, EC 4.1.1.37). Catalysed by uroporphyrinogen decarboxylase: CDR20291_1630.
Fe2+ => Fe3+. Oxygen + 4 Fe2+ + 4 H+ <=> 4 Fe3+ + 2 H2O (R00078, EC 1.16.3.1). Catalysed by bacterioferritin: CDR20291_2756.
Cob(I)alamin => Cobamide coenzyme. ATP + Cob(I)alamin <=> Triphosphate + Cobamide coenzyme (R01492, EC 2.5.1.154). Catalysed by ethanolamine utilization cobalamin adenosyltransferase: eutT (CDR20291_1840).
L-Threonine => L-Threonine O-3-phosphate. L-Threonine + ATP <=> L-Threonine O-3-phosphate + ADP (R06531, EC 2.7.1.177). Catalysed by L-threonine kinase: CDR20291_3253.
L-Threonine O-3-phosphate => D-1-Aminopropan-2-ol O-phosphate. L-Threonine O-3-phosphate <=> D-1-Aminopropan-2-ol O-phosphate + CO2 (R06530, EC 4.1.1.81). Catalysed by threonine-phosphate decarboxylase: CDR20291_2580, cobD (CDR20291_3254).
